One subsystem of DL (cumbof/muODE), a genome-scale metabolic model of an organism or community that the file does not name: 20 reactions and 10 genes.

- H+ + Pyruvate + TPP → CO2 + 2-Hydroxyethyl-ThPP in the cytosol. pyruvate:thiamin diphosphate acetaldehydetransferase (decarboxylating) (EC 2.2.1.6), encoded by CP102280_1_1013 or CP102280_1_1210. KEGG R00014; MetaNetX MNXR102428.
- NAD + Ethanol ⇌ H+ + NADH + Acetaldehyde in the cytosol. Ethanol:NAD+ oxidoreductase (EC 1.1.1.1), encoded by CP102280_1_1227 or CP102280_1_1331 or CP102280_1_1912 or CP102280_1_2056 or CP102280_1_402 or CP102280_1_472. KEGG R00754; MetaNetX MNXR95725.
- NAD + Glycerol ⇌ H+ + NADH + D-Glyceraldehyde in the cytosol. Glycerol:NAD+ oxidoreductase (EC 1.1.1.1), encoded by CP102280_1_1227 or CP102280_1_1331 or CP102280_1_159 or CP102280_1_1912 or CP102280_1_2056 or CP102280_1_34 or CP102280_1_402 or CP102280_1_472. KEGG R01036; MetaNetX MNXR95709.
- NAD + Retinol ⇌ H+ + NADH + Retinal in the cytosol. Retinol:NAD+ oxidoreductase (EC 1.1.1.1), encoded by CP102280_1_1227 or CP102280_1_1331 or CP102280_1_1912 or CP102280_1_2056 or CP102280_1_402 or CP102280_1_472. KEGG R02124; MetaNetX MNXR103439.
- NADH + Mevaldate → NAD + Mevalonic acid in the cytosol. (R)-Mevalonate:NAD+ oxidoreductase (EC 1.1.1.1), encoded by CP102280_1_1227 or CP102280_1_1331 or CP102280_1_1912 or CP102280_1_2056 or CP102280_1_402 or CP102280_1_472. KEGG R02246; MetaNetX MNXR107403.
- H+ + NADH + Propanal ⇌ NAD + Optal in the cytosol. Propane-1,3-diol:NAD+ 1-oxidoreductase (EC 1.1.1.1), encoded by CP102280_1_1227 or CP102280_1_1331 or CP102280_1_1912 or CP102280_1_2056 or CP102280_1_402 or CP102280_1_472. KEGG R02377; MetaNetX MNXR95727.
- NAD + 2-phenylethanol ⇌ H+ + NADH + alpha-Tolualdehyde in the cytosol. Phenylethylalcohol:NAD+ oxidoreductase (EC 1.1.1.1), encoded by CP102280_1_1227 or CP102280_1_1331 or CP102280_1_1912 or CP102280_1_2056 or CP102280_1_402 or CP102280_1_472. KEGG R02611; MetaNetX MNXR95722.
- NAD + Tyrosol ⇌ H+ + NADH + 4-Hydroxyphenylacetaldehyde in the cytosol. 4-Hydroxyphenylethanol:NAD+ oxidoreductase (EC 1.1.1.1), encoded by CP102280_1_1227 or CP102280_1_1331 or CP102280_1_1912 or CP102280_1_2056 or CP102280_1_402 or CP102280_1_472. KEGG R04304; MetaNetX MNXR108795.
- NAD + 5beta-Cholestane-3alpha,7alpha,26-triol ⇌ H+ + NADH + 3alpha,7alpha-Dihydroxy-5beta-cholestan-26-al in the cytosol. rxn03282 (EC 1.1.1.1), encoded by CP102280_1_1227 or CP102280_1_1331 or CP102280_1_1912 or CP102280_1_2056 or CP102280_1_402 or CP102280_1_472. KEGG R04805; MetaNetX MNXR109129.
- NAD + 3,4-Dihydroxyphenylethyleneglycol ⇌ H+ + NADH + 3,4-Dihydroxymandelaldehyde in the cytosol. 3,4-Dihydroxyphenylethyleneglycol:NAD+ oxidoreductase (EC 1.1.1.1), encoded by CP102280_1_1227 or CP102280_1_1331 or CP102280_1_1912 or CP102280_1_2056 or CP102280_1_402 or CP102280_1_472. KEGG R04880; MetaNetX MNXR94833.
- NAD + Isoamyl alcohol ⇌ H+ + NADH + 3-Methylbutanal in the cytosol. 3-Methylbutanol:NAD(P) oxidoreductase (EC 1.1.1.1), encoded by CP102280_1_1227 or CP102280_1_1331 or CP102280_1_1912 or CP102280_1_2056 or CP102280_1_402 or CP102280_1_472. MetaNetX MNXR95720.
- NAD + 1-Naphthalenemethanol ⇌ H+ + NADH + 1-Naphthaldehyde in the cytosol. 1-hydroxymethylnaphthalene:NAD+ oxidoreductase (EC 1.1.1.1), encoded by CP102280_1_1227 or CP102280_1_1331 or CP102280_1_1912 or CP102280_1_2056 or CP102280_1_402 or CP102280_1_472. KEGG R06917; MetaNetX MNXR110642.
- NAD + (2-Naphthyl)methanol ⇌ H+ + NADH + 2-Naphthaldehyde in the cytosol. (2-naphthyl)methanol:NAD+ oxidoreductase (EC 1.1.1.1), encoded by CP102280_1_1227 or CP102280_1_1331 or CP102280_1_1912 or CP102280_1_2056 or CP102280_1_402 or CP102280_1_472. KEGG R06927; MetaNetX MNXR110652.
- H+ + NADH + Chloral hydrate → H2O + NAD + Trichloroethanol in the cytosol. Trichloroethanol:NAD+ oxidoreductase (EC 1.1.1.1), encoded by CP102280_1_1227 or CP102280_1_1331 or CP102280_1_1912 or CP102280_1_2056 or CP102280_1_402 or CP102280_1_472. KEGG R07105; MetaNetX MNXR110813.
- H+ + NADH + Aldophosphamide ⇌ NAD + Alcophosphamide in the cytosol. alcophosphamide:NAD+ oxidoreductase (EC 1.1.1.1), encoded by CP102280_1_1227 or CP102280_1_1331 or CP102280_1_1912 or CP102280_1_2056 or CP102280_1_402 or CP102280_1_472. KEGG R08281; MetaNetX MNXR111836.
- NAD + 2-Phenyl-1,3-propanediol monocarbamate ⇌ H+ + NADH + 3-Carbamoyl-2-phenylpropionaldehyde in the cytosol. 2-phenyl-1,3-propanediol monocarbamate:NAD+ oxidoreductase (EC 1.1.1.1), encoded by CP102280_1_1227 or CP102280_1_1331 or CP102280_1_1912 or CP102280_1_2056 or CP102280_1_402 or CP102280_1_472. KEGG R08306; MetaNetX MNXR111858.
- NAD + 4-Hydroxy-5-phenyltetrahydro-1,3-oxazin-2-one ⇌ H+ + NADH + 5-Phenyl-1,3-oxazinane-2,4-dione in the cytosol. 4-hydroxy-5-phenyltetrahydro-1,3-oxazin-2-one:NAD+ oxidoreductase (EC 1.1.1.1), encoded by CP102280_1_1227 or CP102280_1_1331 or CP102280_1_1912 or CP102280_1_2056 or CP102280_1_402 or CP102280_1_472. KEGG R08310; MetaNetX MNXR111862.
- H+ + 4MOP → CO2 + 3-Methylbutanal in the cytosol. 4-Methyl-2-oxopentanoate decarboxylase (EC 4.1.1.72), no gene assigned. MetaNetX MNXR95033.
- NAD + trans-3-Chloro-2-propene-1-ol ⇌ H+ + NADH + 3-Chloroallyl aldehyde in the cytosol. trans-3-Chloro-2-propene-1-ol:NAD+ oxidoreductase (EC 1.1.1.1), encoded by CP102280_1_1227 or CP102280_1_1331 or CP102280_1_1912 or CP102280_1_2056 or CP102280_1_402 or CP102280_1_472. KEGG R05233; MetaNetX MNXR109409.
- NAD + cis-3-Chloro-2-propene-1-ol ⇌ H+ + NADH + cis-3-Chloroallyl aldehyde in the cytosol. cis-3-Chloro-2-propene-1-ol:NAD+ oxidoreductase (EC 1.1.1.1), encoded by CP102280_1_1227 or CP102280_1_1331 or CP102280_1_1912 or CP102280_1_2056 or CP102280_1_402 or CP102280_1_472. KEGG R05234; MetaNetX MNXR109410.

Genes: CP102280_1_1013, CP102280_1_1210, CP102280_1_1227, CP102280_1_1331, CP102280_1_1912, CP102280_1_2056, CP102280_1_402, CP102280_1_472, CP102280_1_159, CP102280_1_34

Subsystem: pyruvate fermentation to ethanol II